One subsystem of ModelinRefCondition_mgdg181_c (bgoli/cbmpy-dev), a genome-scale metabolic model of an organism or community that the file does not name: 5 reactions.
The model file names no subsystems; reactions are grouped by the subsystem or pathway that their identifiers have in BiGG, VMH, KEGG or MetaCyc, so a group may be only a fragment of its pathway.

reaction | equation | compartment | EC | gene rule | PMID
D-Lactaldehyde_NAD+ oxidoreductase (glutathione-formylating) | Nicotinamide adenine dinucleotide + Reduced glutathione + D-Lactaldehyde <=> H+ + Nicotinamide adenine dinucleotide - reduced + (R)-S-Lactoylglutathione | cytosol | - | - | -
D-lactate dehydrogenase | Nicotinamide adenine dinucleotide + D-Lactate <=> H+ + Nicotinamide adenine dinucleotide - reduced + Pyruvate | cytosol | 1.1.1.28 | - | -
acetate kinase | ATP + Acetate <=> ADP + Acetyl phosphate | cytosol | 2.7.2.1, 2.7.2.15 | - | -
phosphotransacetylase | Acetyl-CoA + Phosphate <=> Coenzyme A + Acetyl phosphate | cytosol | 2.3.1.8 | - | -
acetyl-CoA synthetase | ATP + Coenzyme A + Acetate => Diphosphate + Acetyl-CoA + AMP | cytosol | 6.2.1.1 | - | -

Subsystem: Pyruvate metabolism